Microbial metabolism in diverse environments - Saccharolobus islandicus Y.N.15.51 (part 2 of 2)
KEGG pathway sin01120
Organism: Saccharolobus islandicus Y.N.15.51 (Prokaryotes > Archaea > Thermoproteota > Saccharolobus)
Derived from the reference map by orthology, which does not show that the pathway is active here.

[Further reactions]
* Toluene <=> Benzyl alcohol. Benzyl alcohol + 2 Oxidized ferredoxin + H2O <=> Toluene + Oxygen + 2 Reduced ferredoxin + 2 H+ (R02550, EC 1.14.13.-). Catalysed by toluene monooxygenase system protein A: YN1551_2656, YN1551_2657; toluene monooxygenase system ferredoxin subunit: YN1551_2654; toluene monooxygenase system protein D: YN1551_2653; toluene monooxygenase system protein E: YN1551_2652.
* Thiosulfate <=> Tetrathionate. 2 Thiosulfate + Decylubiquinone <=> Tetrathionate + Decylubiquinol (R07177, EC 1.8.5.2). Catalysed by thiosulfate dehydrogenase (quinone) small subunit: YN1551_1972; thiosulfate dehydrogenase (quinone) large subunit: YN1551_1973.
* Sulfur <=> Hydrogen sulfide. Sulfur + Reduced acceptor <=> Hydrogen sulfide + Acceptor (R03533). Catalysed by sulfur reductase molybdopterin subunit: YN1551_2198; sulfur reductase FeS subunit: YN1551_2199; sulfur reductase membrane anchor: YN1551_2200.
* Nitric oxide <=> Nitrous oxide. 2 Nitric oxide + 2 Ferrocytochrome c + 2 H+ <=> Nitrous oxide + 2 Ferricytochrome c + H2O (R00294, EC 1.7.2.5). Catalysed by nitric oxide reductase subunit B: YN1551_2203.
* Acetate <=> Acetyl-CoA. ATP + Acetate + CoA <=> ADP + Acetyl-CoA + Orthophosphate (R00229, EC 6.2.1.13). Catalysed by acetate---CoA ligase (ADP-forming): YN1551_1934.
* Glycolate <=> Glyoxylate. Glycolate + Oxygen <=> Glyoxylate + Hydrogen peroxide (R00475, EC 1.1.3.15). Catalysed by glycolate dehydrogenase FAD-linked subunit: YN1551_0571, YN1551_2671.
* Glycolate <=> Glyoxylate. Glycolate + Acceptor <=> Glyoxylate + Reduced acceptor (R00476, EC 1.1.99.14). Catalysed by glycolate dehydrogenase FAD-linked subunit: YN1551_0571, YN1551_2671.
* (S)-Malate <=> Glyoxylate. (S)-Malate + CoA <=> Acetyl-CoA + H2O + Glyoxylate (R00472, EC 2.3.3.9). Catalysed by malate synthase: YN1551_2350.
* Pyruvate <=> Phosphoenolpyruvate. ATP + Pyruvate <=> ADP + Phosphoenolpyruvate (R00200, EC 2.7.1.40). Catalysed by pyruvate kinase: YN1551_1621.
* Pyruvate <=> Acetyl-CoA. Pyruvate + CoA + NAD+ <=> Acetyl-CoA + CO2 + NADH + H+ (R00209, EC 1.2.1.104). Catalysed by dihydrolipoyl dehydrogenase: YN1551_1757, YN1551_2049, YN1551_3112; pyruvate dehydrogenase E2 component (dihydrolipoyllysine-residue acetyltransferase): YN1551_2054.
* Oxaloacetate <=> Phosphoenolpyruvate. GTP + Oxaloacetate <=> GDP + Phosphoenolpyruvate + CO2 (R00431, EC 4.1.1.32). Catalysed by phosphoenolpyruvate carboxykinase (GTP): YN1551_2639.
* Oxaloacetate <=> Phosphoenolpyruvate. ITP + Oxaloacetate <=> IDP + Phosphoenolpyruvate + CO2 (R00726, EC 4.1.1.32). Catalysed by phosphoenolpyruvate carboxykinase (GTP): YN1551_2639.
* L-Glutamate <=> 2-Oxoglutarate. L-Glutamate + NAD+ + H2O <=> 2-Oxoglutarate + Ammonia + NADH + H+ (R00243, EC 1.4.1.3). Catalysed by glutamate dehydrogenase (NAD(P)+): YN1551_1875, YN1551_2473.
* 2-Oxoglutarate <=> Succinyl-CoA. 2-Oxoglutarate + CoA + NAD+ <=> Succinyl-CoA + CO2 + NADH + H+ (R08549, EC 1.2.1.105). Catalysed by dihydrolipoyl dehydrogenase: YN1551_1757, YN1551_2049, YN1551_3112.
* 4-Aminobutanoate <=> Succinate semialdehyde. 4-Aminobutanoate + 2-Oxoglutarate <=> Succinate semialdehyde + L-Glutamate (R01648, EC 2.6.1.19). Catalysed by 4-aminobutyrate aminotransferase: YN1551_0640.
* L-Glutamate <=> L-Glutamyl-tRNA(Glu). tRNA(Glu) + L-Glutamate + ATP <=> L-Glutamyl-tRNA(Glu) + Diphosphate + AMP (R05578, EC 6.1.1.17). Catalysed by glutamyl-tRNA synthetase: YN1551_0762.
* L-Glutamyl-tRNA(Glu) <=> (S)-4-Amino-5-oxopentanoate. L-Glutamyl-tRNA(Glu) + NADPH + H+ <=> (S)-4-Amino-5-oxopentanoate + tRNA(Glu) + NADP+ (R04109, EC 1.2.1.70). Catalysed by glutamyl-tRNA reductase: YN1551_0841.
* (S)-4-Amino-5-oxopentanoate <=> 5-Aminolevulinate. 5-Aminolevulinate <=> (S)-4-Amino-5-oxopentanoate (R02272, EC 5.4.3.8). Catalysed by glutamate-1-semialdehyde 2,1-aminomutase: YN1551_0843.
* 5-Aminolevulinate <=> Porphobilinogen. 2 5-Aminolevulinate <=> Porphobilinogen + 2 H2O (R00036, EC 4.2.1.24). Catalysed by porphobilinogen synthase: YN1551_0842.
* Porphobilinogen <=> Hydroxymethylbilane. 4 Porphobilinogen + H2O <=> Hydroxymethylbilane + 4 Ammonia (R00084, EC 2.5.1.61). Catalysed by hydroxymethylbilane synthase: YN1551_0844.
* Hydroxymethylbilane <=> Uroporphyrinogen III. Hydroxymethylbilane <=> Uroporphyrinogen III + H2O (R03165, EC 4.2.1.75). Catalysed by uroporphyrinogen-III synthase: YN1551_0845.
* Uroporphyrinogen III <=> Precorrin 2. 2 S-Adenosyl-L-methionine + Uroporphyrinogen III <=> 2 S-Adenosyl-L-homocysteine + Precorrin 2 (R03194, EC 2.1.1.107). Catalysed by uroporphyrin-III C-methyltransferase: YN1551_0338, YN1551_2833.
* Isocitrate <=> Glyoxylate. Isocitrate <=> Succinate + Glyoxylate (R00479, EC 4.1.3.1). Catalysed by isocitrate/methylisocitrate lyase: YN1551_2349.
* 3-Phospho-D-glycerate <=> 3-Phosphonooxypyruvate. 3-Phospho-D-glycerate + NAD+ <=> 3-Phosphonooxypyruvate + NADH + H+ (R01513, EC 1.1.1.95). Catalysed by D-3-phosphoglycerate dehydrogenase / 2-oxoglutarate reductase: YN1551_1547.
* D-Glyceraldehyde 3-phosphate <=> 3-Phospho-D-glycerate. D-Glyceraldehyde 3-phosphate + NADP+ + H2O <=> 3-Phospho-D-glycerate + NADPH + H+ (R01058, EC 1.2.1.90). Catalysed by glyceraldehyde-3-phosphate dehydrogenase [NAD(P)+]: YN1551_0624.
* D-Glyceraldehyde 3-phosphate <=> 3-Phospho-D-glycerate. D-Glyceraldehyde 3-phosphate + NAD+ + H2O <=> 3-Phospho-D-glycerate + NADH + H+ (R10860, EC 1.2.1.90). Catalysed by glyceraldehyde-3-phosphate dehydrogenase [NAD(P)+]: YN1551_0624.
* D-Ribose 5-phosphate <=> 5-Phospho-alpha-D-ribose 1-diphosphate. ATP + D-Ribose 5-phosphate <=> AMP + 5-Phospho-alpha-D-ribose 1-diphosphate (R01049, EC 2.7.6.1). Catalysed by ribose-phosphate pyrophosphokinase: YN1551_1679.
* L-Serine <=> 5,10-Methylenetetrahydromethanopterin. L-Serine + 5,6,7,8-Tetrahydromethanopterin <=> 5,10-Methylenetetrahydromethanopterin + Glycine + H2O (R09099, EC 2.1.2.1). Catalysed by glycine hydroxymethyltransferase: YN1551_1249.
* 2-Phospho-D-glycerate <=> 3-Phospho-D-glycerate (R01518, EC 5.4.2.11, 5.4.2.12). Catalysed by 2,3-bisphosphoglycerate-dependent phosphoglycerate mutase: YN1551_0053; 2,3-bisphosphoglycerate-independent phosphoglycerate mutase: YN1551_1123.
* alpha-D-Glucose 6-phosphate <=> beta-D-Fructose 6-phosphate (R02740, EC 5.3.1.9). Catalysed by glucose/mannose-6-phosphate isomerase: YN1551_0092.
* Homogentisate <=> 4-Maleylacetoacetate. Homogentisate + Oxygen <=> 4-Maleylacetoacetate (R02519, EC 1.13.11.5). Catalysed by homogentisate 1,2-dioxygenase: YN1551_2104.
* 4-Hydroxybenzoate <=> Phenol. 4-Hydroxybenzoate <=> Phenol + CO2 (R01238, EC 4.1.1.61). Catalysed by flavin prenyltransferase: YN1551_1142.
* Formate <=> CO2. Formate + NAD+ <=> H+ + CO2 + NADH (R00519, EC 1.17.1.9). Catalysed by formate dehydrogenase major subunit: YN1551_0286, YN1551_1662.
* Toluene <=> 3-Cresol. Toluene + Oxygen + NADPH + H+ <=> 3-Cresol + NADP+ + H2O (R03562, EC 1.14.13.-). Catalysed by toluene monooxygenase system protein A: YN1551_2656, YN1551_2657; toluene monooxygenase system ferredoxin subunit: YN1551_2654; toluene monooxygenase system protein D: YN1551_2653; toluene monooxygenase system protein E: YN1551_2652.
* Toluene <=> 4-Cresol. Toluene + NADH + H+ + Oxygen <=> 4-Cresol + NAD+ + H2O (R05666, EC 1.14.13.236). Catalysed by toluene monooxygenase system protein A: YN1551_2656, YN1551_2657; toluene monooxygenase system ferredoxin subunit: YN1551_2654; toluene monooxygenase system protein D: YN1551_2653; toluene monooxygenase system protein E: YN1551_2652.
* L-Aspartate 4-semialdehyde <=> (2S,4S)-4-Hydroxy-2,3,4,5-tetrahydrodipicolinate. L-Aspartate 4-semialdehyde + Pyruvate <=> (2S,4S)-4-Hydroxy-2,3,4,5-tetrahydrodipicolinate + H2O (R10147, EC 4.3.3.7). Catalysed by 4-hydroxy-tetrahydrodipicolinate synthase: YN1551_0084, YN1551_0448, YN1551_0484.
* 3-Oxopimeloyl-CoA <=> Glutaryl-CoA. 3-Oxopimeloyl-CoA + CoA <=> Glutaryl-CoA + Acetyl-CoA (R05586, EC 2.3.1.16). Catalysed by acetyl-CoA acyltransferase: YN1551_2896.
* Ammonia <=> L-Glutamine. ATP + L-Glutamate + Ammonia <=> ADP + Orthophosphate + L-Glutamine (R00253, EC 6.3.1.2). Catalysed by glutamine synthetase: YN1551_1072, YN1551_2839, YN1551_3117.
* Acrylic acid <=> Propenoyl-CoA. Acetyl-CoA + Acrylic acid <=> Acetate + Propenoyl-CoA (R05509, EC 2.8.3.12). Catalysed by glutaconate CoA-transferase, subunit A: YN1551_1721; glutaconate CoA-transferase, subunit B: YN1551_1722.
* Acrylic acid <=> Acrylamide. Acrylic acid + Ammonia <=> Acrylamide + H2O (R05551, EC 3.5.1.4). Catalysed by amidase: YN1551_2702.
* O-Succinyl-L-homoserine + Hydrogen sulfide <=> L-Homocysteine + Succinate (R01288, EC 2.5.1.48). Catalysed by cystathionine gamma-synthase: YN1551_2771.
* Hydrogen sulfide <=> Polysulfide. n Hydrogen sulfide + n Quinone <=> Polysulfide + n Hydroquinone (R10152, EC 1.8.5.4). Catalysed by sulfide:quinone oxidoreductase: YN1551_0072, YN1551_0334, YN1551_3045.
* Hydrogen sulfide <=> Sulfur. Hydrogen sulfide + NAD+ <=> Sulfur + NADH + H+ (R10419, EC 1.8.1.18). Catalysed by CoA-dependent NAD(P)H sulfur oxidoreductase: YN1551_0094.
* Hydrogen sulfide <=> Sulfur. Hydrogen sulfide + NADP+ <=> Sulfur + NADPH + H+ (R10438, EC 1.8.1.18). Catalysed by CoA-dependent NAD(P)H sulfur oxidoreductase: YN1551_0094.
* 3-Oxoadipate <=> 2-Maleylacetate. 3-Oxoadipate + NAD+ <=> 2-Maleylacetate + NADH + H+ (R02988, EC 1.3.1.32). Catalysed by maleylacetate reductase: YN1551_2891.
* 3-Oxoadipate <=> 2-Maleylacetate. 3-Oxoadipate + NADP+ <=> 2-Maleylacetate + NADPH + H+ (R02989, EC 1.3.1.32). Catalysed by maleylacetate reductase: YN1551_2891.
* Methanethiol <=> Hydrogen sulfide. Methanethiol + Oxygen + H2O <=> Hydrogen sulfide + Formaldehyde + Hydrogen peroxide (R01851, EC 1.8.3.4). Catalysed by methanethiol oxidase: YN1551_0309.
* Thiosulfate <=> Sulfite. Thiosulfate + Cyanide ion <=> Sulfite + Thiocyanate (R01931, EC 2.8.1.1). Catalysed by thiosulfate/3-mercaptopyruvate sulfurtransferase: YN1551_0336, YN1551_1652.
* D-Glucose 1-phosphate <=> UDP-glucose. UTP + D-Glucose 1-phosphate <=> Diphosphate + UDP-glucose (R00289, EC 2.7.7.9). Catalysed by UTP--glucose-1-phosphate uridylyltransferase: YN1551_2333, YN1551_2406.
* UDP-glucose <=> UDP-glucuronate. UDP-glucose + H2O + 2 NAD+ <=> UDP-glucuronate + 2 NADH + 2 H+ (R00286, EC 1.1.1.22). Catalysed by UDPglucose 6-dehydrogenase: YN1551_2332, YN1551_2405.
* Ethanol <=> Acetaldehyde. Ethanol + NAD+ <=> Acetaldehyde + NADH + H+ (R00754, EC 1.1.1.1). Catalysed by alcohol dehydrogenase: YN1551_2663; alcohol dehydrogenase, propanol-preferring: YN1551_2663, YN1551_2043, YN1551_2640, YN1551_2900.
* D-Fructose 1-phosphate <=> Glycerone phosphate. D-Fructose 1-phosphate <=> Glycerone phosphate + D-Glyceraldehyde (R02568, EC 4.1.2.13). Catalysed by fructose 1,6-bisphosphate aldolase/phosphatase: YN1551_0991; fructose-bisphosphate aldolase, class I: YN1551_0651.
* alpha-D-Glucose <=> beta-D-Glucose (R01602, EC 5.1.3.3). Catalysed by aldose 1-epimerase: YN1551_0147.
* beta-D-Glucose <=> D-Glucono-1,5-lactone. beta-D-Glucose + NAD+ <=> D-Glucono-1,5-lactone + NADH + H+ (R01520, EC 1.1.1.47). Catalysed by glucose 1-dehydrogenase: YN1551_3012.
* beta-D-Glucose <=> D-Glucono-1,5-lactone. beta-D-Glucose + NADP+ <=> D-Glucono-1,5-lactone + NADPH + H+ (R01521, EC 1.1.1.47). Catalysed by glucose 1-dehydrogenase: YN1551_3012.
* D-Glucose 1-phosphate <=> alpha-D-Glucose 6-phosphate (R00959, EC 5.4.2.2). Catalysed by phosphomannomutase / phosphoglucomutase: YN1551_0869.
* Benzoyl phosphate <=> Benzoate. Benzoyl phosphate + H2O <=> Benzoate + Orthophosphate (R01421, EC 3.6.1.7). Catalysed by acylphosphatase: YN1551_1530.
* L-Homoserine <=> O-Phospho-L-homoserine. ATP + L-Homoserine <=> ADP + O-Phospho-L-homoserine (R01771, EC 2.7.1.39). Catalysed by homoserine kinase: YN1551_2770.
* O-Phospho-L-homoserine <=> L-Threonine. O-Phospho-L-homoserine + H2O <=> L-Threonine + Orthophosphate (R01466, EC 4.2.3.1). Catalysed by threonine synthase: YN1551_1198, YN1551_1523.
* L-Homoserine <=> L-Aspartate 4-semialdehyde. L-Homoserine + NAD+ <=> L-Aspartate 4-semialdehyde + NADH + H+ (R01773, EC 1.1.1.3). Catalysed by homoserine dehydrogenase: YN1551_1353.
* L-Homoserine <=> L-Aspartate 4-semialdehyde. L-Homoserine + NADP+ <=> L-Aspartate 4-semialdehyde + NADPH + H+ (R01775, EC 1.1.1.3). Catalysed by homoserine dehydrogenase: YN1551_1353.
* L-Rhamnonate <=> 2-Dehydro-3-deoxy-L-rhamnonate. L-Rhamnonate <=> 2-Dehydro-3-deoxy-L-rhamnonate + H2O (R03774, EC 4.2.1.90). Catalysed by L-rhamnonate dehydratase: YN1551_2255.
* 4-Hydroxyphenylacetate <=> 3,4-Dihydroxyphenylacetate. 4-Hydroxyphenylacetate + Oxygen + NADH + H+ <=> 3,4-Dihydroxyphenylacetate + NAD+ + H2O (R02698, EC 1.14.14.9). Catalysed by 4-hydroxyphenylacetate 3-monooxygenase: YN1551_1864.
* N-Succinyl-LL-2,6-diaminoheptanedioate <=> LL-2,6-Diaminoheptanedioate. N-Succinyl-LL-2,6-diaminoheptanedioate + H2O <=> Succinate + LL-2,6-Diaminoheptanedioate (R02734, EC 3.5.1.18). Catalysed by succinyl-diaminopimelate desuccinylase: YN1551_2265.
* 2-Carboxy-2,5-dihydro-5-oxofuran-2-acetate <=> 2-Oxo-2,3-dihydrofuran-5-acetate. 2-Carboxy-2,5-dihydro-5-oxofuran-2-acetate <=> 2-Oxo-2,3-dihydrofuran-5-acetate + CO2 (R03470, EC 4.1.1.44). Catalysed by 4-carboxymuconolactone decarboxylase: YN1551_0329.
* 7-Methyl-3-oxo-6-octenoyl-CoA <=> 5-Methylhex-4-enoyl-CoA + Acetyl-CoA. 7-Methyl-3-oxo-6-octenoyl-CoA + CoA <=> 5-Methylhex-4-enoyl-CoA + Acetyl-CoA (R08091, EC 2.3.1.16). Catalysed by acetyl-CoA acyltransferase: YN1551_2896.
* (2E)-5-Methylhexa-2,4-dienoyl-CoA <=> 3-Hydroxy-5-methylhex-4-enoyl-CoA. (2E)-5-Methylhexa-2,4-dienoyl-CoA + H2O <=> 3-Hydroxy-5-methylhex-4-enoyl-CoA (R08093, EC 4.2.1.17). Catalysed by enoyl-CoA hydratase: YN1551_3051.
* 5-Methyl-3-oxo-4-hexenoyl-CoA <=> 3-Methylcrotonyl-CoA. 5-Methyl-3-oxo-4-hexenoyl-CoA + CoA <=> 3-Methylcrotonyl-CoA + Acetyl-CoA (R08095, EC 2.3.1.16). Catalysed by acetyl-CoA acyltransferase: YN1551_2896.
* 2-Chloromaleylacetate <=> 2-Maleylacetate. 2-Chloromaleylacetate + NADH <=> 2-Maleylacetate + NAD+ + Cl- (R05355, EC 1.3.1.32). Catalysed by maleylacetate reductase: YN1551_2891.
* Protoanemonin <=> cis-Acetylacrylate. Protoanemonin + H2O <=> cis-Acetylacrylate (R05510, EC 3.1.1.45). Catalysed by carboxymethylenebutenolidase: YN1551_2611.
* 2-Bromomaleylacetate <=> 2-Maleylacetate. 2-Bromomaleylacetate + NADH + H+ <=> 2-Maleylacetate + NAD+ + Bromide (R07781, EC 1.3.1.32). Catalysed by maleylacetate reductase: YN1551_2891.
* cis-4-Carboxymethylenebut-2-en-4-olide <=> 2-Maleylacetate. cis-4-Carboxymethylenebut-2-en-4-olide + H2O <=> 2-Maleylacetate (R03893, EC 3.1.1.45). Catalysed by carboxymethylenebutenolidase: YN1551_2611.
* Chloroacetic acid <=> Glycolate. Chloroacetic acid + H2O <=> Glycolate + Hydrochloric acid (R05287, EC 3.8.1.2). Catalysed by 2-haloacid dehalogenase: YN1551_1800, YN1551_1837.
* trans-3-Chloro-2-propene-1-ol <=> trans-3-Chloroallyl aldehyde. trans-3-Chloro-2-propene-1-ol + NAD+ <=> trans-3-Chloroallyl aldehyde + NADH + H+ (R05233, EC 1.1.1.1). Catalysed by alcohol dehydrogenase: YN1551_2663; alcohol dehydrogenase, propanol-preferring: YN1551_2663, YN1551_2043, YN1551_2640, YN1551_2900.
* cis-3-Chloro-2-propene-1-ol <=> cis-3-Chloroallyl aldehyde. cis-3-Chloro-2-propene-1-ol + NAD+ <=> cis-3-Chloroallyl aldehyde + NADH + H+ (R05234, EC 1.1.1.1). Catalysed by alcohol dehydrogenase: YN1551_2663; alcohol dehydrogenase, propanol-preferring: YN1551_2663, YN1551_2043, YN1551_2640, YN1551_2900.
* Benzoylacetyl-CoA <=> Benzoyl-CoA. Benzoylacetyl-CoA + CoA <=> Benzoyl-CoA + Acetyl-CoA (R05506, EC 2.3.1.16). Catalysed by acetyl-CoA acyltransferase: YN1551_2896.
* Phenylpropanoate <=> cis-3-(Carboxy-ethyl)-3,5-cyclo-hexadiene-1,2-diol. Phenylpropanoate + Oxygen + NADH + H+ <=> cis-3-(Carboxy-ethyl)-3,5-cyclo-hexadiene-1,2-diol + NAD+ (R06782, EC 1.14.12.19). Catalysed by 3-phenylpropionate/trans-cinnamate dioxygenase ferredoxin reductase component: YN1551_2658, YN1551_2721.
* cis-2-Chloro-4-carboxymethylenebut-2-en-1,4-olide <=> 2-Chloromaleylacetate. cis-2-Chloro-4-carboxymethylenebut-2-en-1,4-olide + H2O <=> 2-Chloromaleylacetate (R05511, EC 3.1.1.45). Catalysed by carboxymethylenebutenolidase: YN1551_2611.
* trans-4-Carboxymethylenebut-2-en-4-olide <=> 2-Maleylacetate. trans-4-Carboxymethylenebut-2-en-4-olide + H2O <=> 2-Maleylacetate (R06838, EC 3.1.1.45). Catalysed by carboxymethylenebutenolidase: YN1551_2611.
* 2,5-Dichloro-carboxymethylenebut-2-en-4-olide <=> 2,5-Dichloro-4-oxohex-2-enedioate. 2,5-Dichloro-carboxymethylenebut-2-en-4-olide + H2O <=> 2,5-Dichloro-4-oxohex-2-enedioate (R06835, EC 3.1.1.45). Catalysed by carboxymethylenebutenolidase: YN1551_2611.
* 2,5-Dichloro-4-oxohex-2-enedioate <=> 2-Chloro-3-oxoadipate. 2,5-Dichloro-4-oxohex-2-enedioate + 2 NADH + 2 H+ <=> 2-Chloro-3-oxoadipate + Hydrochloric acid + 2 NAD+ (R06848, EC 1.3.1.32). Catalysed by maleylacetate reductase: YN1551_2891.
* 1-Hydroxymethylnaphthalene <=> 1-Naphthaldehyde. 1-Hydroxymethylnaphthalene + NAD+ <=> 1-Naphthaldehyde + NADH + H+ (R06917, EC 1.1.1.1). Catalysed by alcohol dehydrogenase: YN1551_2663; alcohol dehydrogenase, propanol-preferring: YN1551_2663, YN1551_2043, YN1551_2640, YN1551_2900.
* (2-Naphthyl)methanol <=> 2-Naphthaldehyde. (2-Naphthyl)methanol + NAD+ <=> 2-Naphthaldehyde + NADH + H+ (R06927, EC 1.1.1.1). Catalysed by alcohol dehydrogenase: YN1551_2663; alcohol dehydrogenase, propanol-preferring: YN1551_2663, YN1551_2043, YN1551_2640, YN1551_2900.
* 2-Phenylacetamide <=> Phenylacetic acid. 2-Phenylacetamide + H2O <=> Phenylacetic acid + Ammonia (R02540, EC 3.5.1.4). Catalysed by amidase: YN1551_2702.
* Benzamide <=> Benzoate. Benzamide + H2O <=> Benzoate + Ammonia (R05590, EC 3.5.1.4). Catalysed by amidase: YN1551_2702.
* 2,4-Diamino-6-nitrotoluene <=> 2,4-Diamino-6-hydroxylaminotoluene (R08034, EC 1.2.7.1). Catalysed by pyruvate ferredoxin oxidoreductase alpha subunit: YN1551_0158, YN1551_2710; pyruvate ferredoxin oxidoreductase beta subunit: YN1551_0157, YN1551_2682, YN1551_2711; pyruvate ferredoxin oxidoreductase delta subunit: YN1551_0159, YN1551_2680, YN1551_2709; pyruvate ferredoxin oxidoreductase gamma subunit: YN1551_0160, YN1551_2679.
* 5-Fluoromuconolactone <=> 2-Maleylacetate. 5-Fluoromuconolactone + H2O <=> 2-Maleylacetate + Hydrofluoric acid (R08120, EC 3.1.1.45). Catalysed by carboxymethylenebutenolidase: YN1551_2611.
* 4-Fluoromuconolactone <=> 2-Maleylacetate. 4-Fluoromuconolactone + H2O <=> 2-Maleylacetate + Hydrofluoric acid (R08121, EC 3.1.1.45). Catalysed by carboxymethylenebutenolidase: YN1551_2611.
* 2,3,5-Trichlorodienelactone <=> 2,3,5-Trichloromaleylacetate. 2,3,5-Trichlorodienelactone + H2O <=> 2,3,5-Trichloromaleylacetate (R09136, EC 3.1.1.45). Catalysed by carboxymethylenebutenolidase: YN1551_2611.
* 2,3,5-Trichloromaleylacetate <=> 2,4-Dichloro-3-oxoadipate. 2,3,5-Trichloromaleylacetate + 2 NADH + 2 H+ <=> 2,4-Dichloro-3-oxoadipate + 2 NAD+ + Hydrochloric acid (R09137, EC 1.3.1.32). Catalysed by maleylacetate reductase: YN1551_2891.
* 2,3,5-Trichloromaleylacetate <=> 2,4-Dichloro-3-oxoadipate. 2,3,5-Trichloromaleylacetate + 2 NADPH + 2 H+ <=> 2,4-Dichloro-3-oxoadipate + 2 NADP+ + Hydrochloric acid (R09138, EC 1.3.1.32). Catalysed by maleylacetate reductase: YN1551_2891.
* 3-Chloro-2-methyldienelactone <=> 3-Chloro-2-methylmaleylacetate. 3-Chloro-2-methyldienelactone + H2O <=> 3-Chloro-2-methylmaleylacetate (R09220, EC 3.1.1.45). Catalysed by carboxymethylenebutenolidase: YN1551_2611.
* 2-Chloro-5-methyl-cis-dienelactone <=> 2-Chloro-5-methylmaleylacetate. 2-Chloro-5-methyl-cis-dienelactone + H2O <=> 2-Chloro-5-methylmaleylacetate (R09222, EC 3.1.1.45). Catalysed by carboxymethylenebutenolidase: YN1551_2611.
* 2-Chloro-5-methylmaleylacetate <=> 5-Methylmaleylacetate. 2-Chloro-5-methylmaleylacetate + NADH + H+ <=> 5-Methylmaleylacetate + NAD+ + Hydrochloric acid (R09223, EC 1.3.1.32). Catalysed by maleylacetate reductase: YN1551_2891.
* 5-Methylmaleylacetate <=> 2-Methyl-3-oxoadipate. 5-Methylmaleylacetate + NADH + H+ <=> 2-Methyl-3-oxoadipate + NAD+ (R09224, EC 1.3.1.32). Catalysed by maleylacetate reductase: YN1551_2891.
* Methanesulfonic acid <=> Sulfite. Methanesulfonic acid + NADH + H+ + Oxygen <=> Formaldehyde + NAD+ + Sulfite + H2O (R09513, EC 1.14.13.111). Catalysed by toluene monooxygenase system ferredoxin subunit: YN1551_2654.
* 3,24-Dioxocholest-4-en-26-oyl-CoA <=> 3-Oxochol-4-en-24-oyl-CoA. 3,24-Dioxocholest-4-en-26-oyl-CoA + CoA <=> 3-Oxochol-4-en-24-oyl-CoA + Propanoyl-CoA (R13467, EC 2.3.1.16). Catalysed by acetyl-CoA acyltransferase: YN1551_2896.
* 3,22-Dioxochol-4-en-24-oyl-CoA <=> 3-Oxopregnene-20-carboxyl-CoA. 3,22-Dioxochol-4-en-24-oyl-CoA + CoA <=> 3-Oxopregnene-20-carboxyl-CoA + Acetyl-CoA (R13471, EC 2.3.1.16). Catalysed by acetyl-CoA acyltransferase: YN1551_2896.
* 3-[(3aS,4S,5R,7aS)-5-Hydroxy-7a-methyl-1-oxooctahydro-1H-inden-4-yl]-3-oxopropanoyl-CoA <=> (3aS,4S,5R,7aS)-5-Hydroxy-7a-methyl-1-oxooctahydro-1H-indene-4-carboxyl-CoA + Acetyl-CoA. 3-[(3aS,4S,5R,7aS)-5-Hydroxy-7a-methyl-1-oxooctahydro-1H-inden-4-yl]-3-oxopropanoyl-CoA + CoA <=> (3aS,4S,5R,7aS)-5-Hydroxy-7a-methyl-1-oxooctahydro-1H-indene-4-carboxyl-CoA + Acetyl-CoA (R13479, EC 2.3.1.16). Catalysed by acetyl-CoA acyltransferase: YN1551_2896.
* 9-Carboxy-6-methyl-3,7-dioxononanoyl-CoA <=> 7-Carboxy-4-methyl-5-oxoheptanoyl-CoA. 9-Carboxy-6-methyl-3,7-dioxononanoyl-CoA + CoA <=> 7-Carboxy-4-methyl-5-oxoheptanoyl-CoA + Acetyl-CoA (R13483, EC 2.3.1.16). Catalysed by acetyl-CoA acyltransferase: YN1551_2896.

[Modules complete in this genome]
* Non-phosphorylative Entner-Doudoroff pathway, gluconate/galactonate => glycerate (M00309)
* Pentose phosphate pathway, archaea, fructose-6P => ribose-5P (M00580)
* CAM (Crassulacean acid metabolism), dark (M00168)
* Sulfur reduction, sulfur => sulfide (M00986)
